Biosynthesis of unsaturated fatty acids in an organism or community that the file does not name
Subsystem of The Consensus Genome-Scale Metabolic Model of Yeast (SysBioChalmers/MESBcourse), a genome-scale metabolic model of an organism or community that the file does not name. It holds 79 reactions and 11 genes.

1. acetyl-CoA C-acyltransferase (palmitoyl-CoA) (r_0100), EC 2.3.1.16
   3-oxooctadecanoyl-CoA + CoA => acetyl-CoA + palmitoyl-CoA  (peroxisome)
   Genes: COBRAProtein450 [POT1]

2. acyl-CoA oxidase (hexadecanoyl-CoA) (r_0123), EC 1.3.3.6
   oxygen + palmitoyl-CoA => hexadec-2-enoyl-CoA + hydrogen peroxide  (peroxisome)
   Genes: COBRAProtein327 [POX1]

3. peroxisomal acyl-CoA thioesterase (r_0847), EC 3.1.2.2
   H2O + palmitoyl-CoA => CoA + H+ + palmitate  (peroxisome)
   Genes: COBRAProtein494 [TES1]
   Evidence: PMID 10092594

4. acetyl-CoA C-acyltransferase (tetracosanoyl-CoA) (r_0101), EC 2.3.1.16
   3-oxohexacosanoyl-CoA + CoA => acetyl-CoA + tetracosanoyl-CoA  (peroxisome)
   Genes: COBRAProtein450 [POT1]

5. acyl-CoA oxidase (tetracosanoyl-CoA) (r_2241), EC 1.3.3.6
   oxygen + tetracosanoyl-CoA => hydrogen peroxide + trans-tetracos-2-enoyl-CoA  (peroxisome)
   Genes: COBRAProtein327 [POX1]
   Evidence: PMID 12697341

6. acetyl-CoA C-acyltransferase (myristoyl-CoA) (r_0102), EC 2.3.1.16
   3-oxopalmitoyl-CoA + CoA => acetyl-CoA + myristoyl-CoA  (peroxisome)
   Genes: COBRAProtein450 [POT1]

7. acyl-CoA oxidase (tetradecanoyl-CoA) (r_0125), EC 1.3.3.6
   myristoyl-CoA + oxygen => hydrogen peroxide + trans-tetradec-2-enoyl-CoA  (peroxisome)
   Genes: COBRAProtein327 [POX1]

8. peroxisomal acyl-CoA thioesterase (r_0848), EC 3.1.2.2
   H2O + myristoyl-CoA => CoA + H+ + myristate  (peroxisome)
   Genes: COBRAProtein494 [TES1]
   Evidence: PMID 10092594

9. acetyl-CoA C-acyltransferase (lauroyl-CoA) (r_0105), EC 2.3.1.16
   3-oxotetradecanoyl-CoA + CoA => acetyl-CoA + lauroyl-CoA  (peroxisome)
   Genes: COBRAProtein450 [POT1]

10. acyl-CoA oxidase (dodecanoyl-CoA) (r_0121), EC 1.3.3.6
   lauroyl-CoA + oxygen => hydrogen peroxide + trans-dodec-2-enoyl-CoA  (peroxisome)
   Genes: COBRAProtein327 [POX1]

11. peroxisomal acyl-CoA thioesterase (r_0845), EC 3.1.2.2
   H2O + lauroyl-CoA => CoA + H+ + laurate  (peroxisome)
   Genes: COBRAProtein494 [TES1]
   Evidence: PMID 10092594

12. acetyl-CoA C-acyltransferase (octanoyl-CoA) (r_0106), EC 2.3.1.16
   3-oxodecanoyl-CoA + CoA => acetyl-CoA + octanoyl-CoA  (peroxisome)
   Genes: COBRAProtein450 [POT1]

13. peroxisomal acyl-CoA thioesterase (r_0850), EC 3.1.2.2
   H2O + octanoyl-CoA => CoA + H+ + octanoate  (peroxisome)
   Genes: COBRAProtein494 [TES1]
   Evidence: PMID 10092594

14. acyl-CoA oxidase (octanoyl-CoA) (r_2238), EC 1.3.3.6
   octanoyl-CoA + oxygen => hydrogen peroxide + trans-oct-2-enoyl-CoA  (peroxisome)
   Genes: COBRAProtein327 [POX1]
   Evidence: PMID 12697341

15. acetyl-CoA C-acyltransferase (decanoyl-CoA) (r_0107), EC 2.3.1.16
   3-oxolauroyl-CoA + CoA => acetyl-CoA + decanoyl-CoA  (peroxisome)
   Genes: COBRAProtein450 [POT1]

16. acyl-CoA oxidase (decanoyl-CoA) (r_0120), EC 1.3.3.6
   decanoyl-CoA + oxygen => hydrogen peroxide + trans-dec-2-enoyl-CoA  (peroxisome)
   Genes: COBRAProtein327 [POX1]

17. peroxisomal acyl-CoA thioesterase (r_0844), EC 3.1.2.2
   decanoyl-CoA + H2O => CoA + decanoate + H+  (peroxisome)
   Genes: COBRAProtein494 [TES1]
   Evidence: PMID 10092594

18. acyl-CoA oxidase (hexacosanoyl-CoA) (r_0122), EC 1.3.3.6
   hexacosanoyl-CoA + oxygen => hydrogen peroxide + trans-hexacos-2-enoyl-CoA  (peroxisome)
   Genes: COBRAProtein327 [POX1]

19. 3-oxoacyl-ACP reductase (3-hydroxybutanoyl-ACP) (r_2145), EC 1.1.1.100
   H+ + NADPH + acetoacetyl-ACP => NADP(+) + 3-hydroxybutanoyl-ACP  (mitochondrion)
   Genes: COBRAProtein528 [OAR1]
   Evidence: PMID 9388293

20. 3-oxoacyl-ACP reductase (3-hydroxyhexanoyl-ACP) (r_2146), EC 1.1.1.100
   H+ + NADPH + 3-oxo-hexanoyl-ACP => NADP(+) + 3-hydroxyhexanoyl-ACP  (mitochondrion)
   Genes: COBRAProtein528 [OAR1]
   Evidence: PMID 9388293

21. 3-oxoacyl-ACP reductase (3-hydroxyoctanoyl-ACP) (r_2147), EC 1.1.1.100
   H+ + NADPH + 3-oxo-octanoyl-ACP => NADP(+) + 3-hydroxyoctanoyl-ACP  (mitochondrion)
   Genes: COBRAProtein528 [OAR1]
   Evidence: PMID 9388293

22. elongase I (3-oxotetradecanoyl-CoA) (r_2154), EC 2.3.1.199
   lauroyl-CoA + malonyl-CoA + H+ => CO2 + CoA + 3-oxotetradecanoyl-CoA  (endoplasmic reticulum membrane)
   Genes: COBRAProtein482 [ELO1]
   Evidence: PMID 22345606

23. B-ketoacyl-CoA reductase ((S)-3-hydroxytetradecanoyl-CoA) (r_2161), EC 1.1.1.330
   H+ + 3-oxotetradecanoyl-CoA + NADPH => NADP(+) + (S)-3-hydroxytetradecanoyl-CoA  (endoplasmic reticulum membrane)
   Genes: COBRAProtein69 [IFA38]
   Evidence: PMID 22345606

24. B-hydroxyacyl-CoA dehydratase (trans-tetradec-2-enoyl-CoA) (r_2168), EC 4.2.1.134
   (S)-3-hydroxytetradecanoyl-CoA <=> H2O + trans-tetradec-2-enoyl-CoA  (endoplasmic reticulum membrane)
   Genes: COBRAProtein469 [PHS1]
   Evidence: PMID 22345606

25. trans-2-enoyl-CoA reductase (n-C14:0CoA) (r_2175), EC 1.3.1.93
   H+ + NADPH + trans-tetradec-2-enoyl-CoA => myristoyl-CoA + NADP(+)  (endoplasmic reticulum membrane)
   Genes: COBRAProtein125 [TSC13]
   Evidence: PMID 22345606

26. elongase I (3-oxopalmitoyl-CoA) (r_2155), EC 2.3.1.199
   malonyl-CoA + H+ + myristoyl-CoA => CO2 + CoA + 3-oxopalmitoyl-CoA  (endoplasmic reticulum membrane)
   Genes: COBRAProtein482 [ELO1]
   Evidence: PMID 22345606

27. B-ketoacyl-CoA reductase ((S)-3-hydroxypalmitoyl-CoA) (r_2162), EC 1.1.1.330
   H+ + 3-oxopalmitoyl-CoA + NADPH => NADP(+) + (S)-3-hydroxypalmitoyl-CoA  (endoplasmic reticulum membrane)
   Genes: COBRAProtein69 [IFA38]
   Evidence: PMID 22345606

28. B-hydroxyacyl-CoA dehydratase (trans-hexadec-2-enoyl-CoA) (r_2169), EC 4.2.1.134
   (S)-3-hydroxypalmitoyl-CoA <=> H2O + trans-hexadec-2-enoyl-CoA  (endoplasmic reticulum membrane)
   Genes: COBRAProtein469 [PHS1]
   Evidence: PMID 22345606

29. trans-2-enoyl-CoA reductase (n-C16:0CoA) (r_2176), EC 1.3.1.93
   H+ + NADPH + trans-hexadec-2-enoyl-CoA => palmitoyl-CoA + NADP(+)  (endoplasmic reticulum membrane)
   Genes: COBRAProtein125 [TSC13]
   Evidence: PMID 22345606

30. elongase II (3-oxooctadecanoyl-CoA) (r_2156), EC 2.3.1.199
   malonyl-CoA + H+ + palmitoyl-CoA => CO2 + CoA + 3-oxooctadecanoyl-CoA  (endoplasmic reticulum membrane)
   Genes: COBRAProtein115 [ELO2]
   Evidence: PMID 22345606

31. B-ketoacyl-CoA reductase (3-hydroxyoctadecanoyl-CoA) (r_2163), EC 1.1.1.330
   H+ + 3-oxooctadecanoyl-CoA + NADPH => NADP(+) + 3-hydroxyoctadecanoyl-CoA  (endoplasmic reticulum membrane)
   Genes: COBRAProtein69 [IFA38]
   Evidence: PMID 22345606

32. B-hydroxyacyl-CoA dehydratase (trans-octadec-2-enoyl-CoA) (r_2170), EC 4.2.1.134
   3-hydroxyoctadecanoyl-CoA <=> H2O + trans-octadec-2-enoyl-CoA  (endoplasmic reticulum membrane)
   Genes: COBRAProtein469 [PHS1]
   Evidence: PMID 22345606

33. trans-2-enoyl-CoA reductase (n-C18:0CoA) (r_2177), EC 1.3.1.93
   H+ + NADPH + trans-octadec-2-enoyl-CoA => stearoyl-CoA + NADP(+)  (endoplasmic reticulum membrane)
   Genes: COBRAProtein125 [TSC13]
   Evidence: PMID 22345606

34. elongase II or III (3-oxoicosanoyl-CoA) (r_2157), EC 2.3.1.199
   malonyl-CoA + H+ + stearoyl-CoA => CO2 + CoA + 3-oxoicosanoyl-CoA  (endoplasmic reticulum membrane)
   Genes: COBRAProtein115 [ELO2] or COBRAProtein638 [ELO3]
   Evidence: PMID 22345606

35. B-ketoacyl-CoA reductase (3-hydroxyicosanoyl-CoA) (r_2164), EC 1.1.1.330
   H+ + 3-oxoicosanoyl-CoA + NADPH => NADP(+) + 3-hydroxyicosanoyl-CoA  (endoplasmic reticulum membrane)
   Genes: COBRAProtein69 [IFA38]
   Evidence: PMID 22345606

36. B-hydroxyacyl-CoA dehydratase (trans-icos-2-enoyl-CoA) (r_2171), EC 4.2.1.134
   3-hydroxyicosanoyl-CoA <=> H2O + trans-icos-2-enoyl-CoA  (endoplasmic reticulum membrane)
   Genes: COBRAProtein469 [PHS1]
   Evidence: PMID 22345606

37. trans-2-enoyl-CoA reductase (n-C20:0CoA) (r_2178), EC 1.3.1.93
   H+ + NADPH + trans-icos-2-enoyl-CoA => icosanoyl-CoA + NADP(+)  (endoplasmic reticulum membrane)
   Genes: COBRAProtein125 [TSC13]
   Evidence: PMID 22345606

38. elongase II or III (3-oxodocosanoyl-CoA) (r_2158), EC 2.3.1.199
   malonyl-CoA + H+ + icosanoyl-CoA => CO2 + CoA + 3-oxodocosanoyl-CoA  (endoplasmic reticulum membrane)
   Genes: COBRAProtein115 [ELO2] or COBRAProtein638 [ELO3]
   Evidence: PMID 22345606

39. B-ketoacyl-CoA reductase (3-hydroxydocosanoyl-CoA) (r_2165), EC 1.1.1.330
   H+ + 3-oxodocosanoyl-CoA + NADPH => NADP(+) + 3-hydroxydocosanoyl-CoA  (endoplasmic reticulum membrane)
   Genes: COBRAProtein69 [IFA38]
   Evidence: PMID 22345606

40. B-hydroxyacyl-CoA dehydratase (trans-docos-2-enoyl-CoA) (r_2172), EC 4.2.1.134
   3-hydroxydocosanoyl-CoA <=> H2O + trans-docos-2-enoyl-CoA  (endoplasmic reticulum membrane)
   Genes: COBRAProtein469 [PHS1]
   Evidence: PMID 22345606

41. trans-2-enoyl-CoA reductase (n-C22:0CoA) (r_2179), EC 1.3.1.93
   H+ + NADPH + trans-docos-2-enoyl-CoA => docosanoyl-CoA + NADP(+)  (endoplasmic reticulum membrane)
   Genes: COBRAProtein125 [TSC13]
   Evidence: PMID 22345606

42. elongase II or III (3-oxotetracosanoyl-CoA) (r_2159), EC 2.3.1.199
   malonyl-CoA + H+ + docosanoyl-CoA => CO2 + CoA + 3-oxotetracosanoyl-CoA  (endoplasmic reticulum membrane)
   Genes: COBRAProtein115 [ELO2] or COBRAProtein638 [ELO3]
   Evidence: PMID 22345606

43. B-ketoacyl-CoA reductase (3-hydroxytetracosanoyl-CoA) (r_2166), EC 1.1.1.330
   H+ + 3-oxotetracosanoyl-CoA + NADPH => NADP(+) + 3-hydroxytetracosanoyl-CoA  (endoplasmic reticulum membrane)
   Genes: COBRAProtein69 [IFA38]
   Evidence: PMID 22345606

44. B-hydroxyacyl-CoA dehydratase (trans-tetracos-2-enoyl-CoA) (r_2173), EC 4.2.1.134
   3-hydroxytetracosanoyl-CoA <=> H2O + trans-tetracos-2-enoyl-CoA  (endoplasmic reticulum membrane)
   Genes: COBRAProtein469 [PHS1]
   Evidence: PMID 22345606

45. trans-2-enoyl-CoA reductase (n-C24:0CoA) (r_2180), EC 1.3.1.93
   H+ + NADPH + trans-tetracos-2-enoyl-CoA => tetracosanoyl-CoA + NADP(+)  (endoplasmic reticulum membrane)
   Genes: COBRAProtein125 [TSC13]
   Evidence: PMID 22345606

46. elongase III (3-oxohexacosanoyl-CoA) (r_2160), EC 2.3.1.199
   malonyl-CoA + H+ + tetracosanoyl-CoA => CO2 + CoA + 3-oxohexacosanoyl-CoA  (endoplasmic reticulum membrane)
   Genes: COBRAProtein638 [ELO3]
   Evidence: PMID 22345606

47. B-ketoacyl-CoA reductase ((S)-3-hydroxyhexacosanoyl-CoA) (r_2167), EC 1.1.1.330
   H+ + 3-oxohexacosanoyl-CoA + NADPH => NADP(+) + (S)-3-hydroxyhexacosanoyl-CoA  (endoplasmic reticulum membrane)
   Genes: COBRAProtein69 [IFA38]
   Evidence: PMID 22345606

48. B-hydroxyacyl-CoA dehydratase (trans-hexacos-2-enoyl-CoA) (r_2174), EC 4.2.1.134
   (S)-3-hydroxyhexacosanoyl-CoA <=> H2O + trans-hexacos-2-enoyl-CoA  (endoplasmic reticulum membrane)
   Genes: COBRAProtein469 [PHS1]
   Evidence: PMID 22345606

49. trans-2-enoyl-CoA reductase (n-C26:0CoA) (r_2181), EC 1.3.1.93
   H+ + NADPH + trans-hexacos-2-enoyl-CoA => NADP(+) + hexacosanoyl-CoA  (endoplasmic reticulum membrane)
   Genes: COBRAProtein125 [TSC13]
   Evidence: PMID 22345606

50. stearoyl-CoA desaturase (n-C18:0CoA -> n-C18:1CoA), ER membrane (r_2183), EC 1.14.19.1
   H+ + stearoyl-CoA + oxygen + NADH => 2 H2O + NAD + oleoyl-CoA  (endoplasmic reticulum membrane)
   Genes: COBRAProtein310 [OLE1]
   Evidence: PMID 22345606

51. palmitoyl-CoA desaturase (n-C16:0CoA -> n-C16:1CoA), ER membrane (r_2182), EC 1.14.19.1
   H+ + palmitoyl-CoA + oxygen + NADH => 2 H2O + palmitoleoyl-CoA(4-) + NAD  (endoplasmic reticulum membrane)
   Genes: COBRAProtein310 [OLE1]
   Evidence: PMID 22345606

52. peroxisomal acyl-CoA thioesterase (16:1) (r_2234), EC 3.1.2.2
   H2O + palmitoleoyl-CoA(4-) => CoA + H+ + palmitoleate  (peroxisome)
   Genes: COBRAProtein494 [TES1]
   Evidence: PMID 16490786

53. peroxisomal acyl-CoA thioesterase (18:1) (r_2235), EC 3.1.2.2
   H2O + oleoyl-CoA => CoA + H+ + oleate  (peroxisome)
   Genes: COBRAProtein494 [TES1]
   Evidence: PMID 16490786

54. acyl-CoA oxidase (palmitoleoyl-CoA) (r_2242), EC 1.3.3.6
   oxygen + palmitoleoyl-CoA(4-) => hydrogen peroxide + trans-2,cis-9-hexadecadienoyl-CoA  (peroxisome)
   Genes: COBRAProtein327 [POX1]
   Evidence: PMID 12697341

55. acyl-CoA oxidase (oleoyl-CoA) (r_2245), EC 1.3.3.6
   oleoyl-CoA + oxygen => hydrogen peroxide + trans-2,cis-9-octadecadienoyl-CoA  (peroxisome)
   Genes: COBRAProtein327 [POX1]
   Evidence: PMID 12697341

56. acetyl-CoA C-acyltransferase (acetyl-CoA) (r_2283), EC 2.3.1.16
   CoA + acetoacetyl-CoA => 2 acetyl-CoA  (peroxisome)
   Genes: COBRAProtein450 [POT1]
   Evidence: PMID 12697341

57. acetyl-CoA C-acyltransferase (butanoyl-CoA) (r_2284), EC 2.3.1.16
   CoA + 3-oxohexanoyl-CoA => acetyl-CoA + butanoyl-CoA  (peroxisome)
   Genes: COBRAProtein450 [POT1]
   Evidence: PMID 12697341

58. peroxisomal acyl-CoA thioesterase (4:0) (r_2232), EC 3.1.2.2
   H2O + butanoyl-CoA => CoA + H+ + butyrate  (peroxisome)
   Genes: COBRAProtein494 [TES1]
   Evidence: PMID 16490786

59. acyl-CoA oxidase (butanoyl-CoA) (r_2236), EC 1.3.3.6
   oxygen + butanoyl-CoA => hydrogen peroxide + but-2-enoyl-CoA  (peroxisome)
   Genes: COBRAProtein327 [POX1]
   Evidence: PMID 12697341

60. acetyl-CoA C-acyltransferase (hexanoyl-CoA) (r_2285), EC 2.3.1.16
   CoA + 3-oxooctanoyl-CoA => acetyl-CoA + hexanoyl-CoA  (peroxisome)
   Genes: COBRAProtein450 [POT1]
   Evidence: PMID 12697341

61. peroxisomal acyl-CoA thioesterase (6:0) (r_2233), EC 3.1.2.2
   H2O + hexanoyl-CoA => CoA + H+ + hexanoate  (peroxisome)
   Genes: COBRAProtein494 [TES1]
   Evidence: PMID 16490786

62. acyl-CoA oxidase (hexanoyl-CoA) (r_2237), EC 1.3.3.6
   oxygen + hexanoyl-CoA => hydrogen peroxide + trans-hex-2-enoyl-CoA  (peroxisome)
   Genes: COBRAProtein327 [POX1]
   Evidence: PMID 12697341

63. acetyl-CoA C-acyltransferase (stearoyl-CoA) (r_2286), EC 2.3.1.16
   CoA + 3-oxoicosanoyl-CoA => acetyl-CoA + stearoyl-CoA  (peroxisome)
   Genes: COBRAProtein450 [POT1]
   Evidence: PMID 12697341

64. acyl-CoA oxidase (octadecanoyl-CoA) (r_0124), EC 1.3.3.6
   oxygen + stearoyl-CoA => hydrogen peroxide + trans-octadec-2-enoyl-CoA  (peroxisome)
   Genes: COBRAProtein327 [POX1]

65. peroxisomal acyl-CoA thioesterase (r_0849), EC 3.1.2.2
   H2O + stearoyl-CoA => CoA + H+ + stearate  (peroxisome)
   Genes: COBRAProtein494 [TES1]
   Evidence: PMID 10092594

66. acetyl-CoA C-acyltransferase (icosanoyl-CoA) (r_2287), EC 2.3.1.16
   CoA + 3-oxodocosanoyl-CoA => acetyl-CoA + icosanoyl-CoA  (peroxisome)
   Genes: COBRAProtein450 [POT1]
   Evidence: PMID 12697341

67. acyl-CoA oxidase (icosanoyl-CoA) (r_2239), EC 1.3.3.6
   oxygen + icosanoyl-CoA => hydrogen peroxide + trans-icos-2-enoyl-CoA  (peroxisome)
   Genes: COBRAProtein327 [POX1]
   Evidence: PMID 12697341

68. acetyl-CoA C-acyltransferase (docosanoyl-CoA) (r_2288), EC 2.3.1.16
   CoA + 3-oxotetracosanoyl-CoA => acetyl-CoA + docosanoyl-CoA  (peroxisome)
   Genes: COBRAProtein450 [POT1]
   Evidence: PMID 12697341

69. acyl-CoA oxidase (docosanoyl-CoA) (r_2240), EC 1.3.3.6
   oxygen + docosanoyl-CoA => hydrogen peroxide + trans-docos-2-enoyl-CoA  (peroxisome)
   Genes: COBRAProtein327 [POX1]
   Evidence: PMID 12697341

70. acetyl-CoA C-acyltransferase (cis-tetradec-7-enoyl-CoA) (r_2289), EC 2.3.1.16
   CoA + 3-oxo-cis-hexadec-9-enoyl-CoA => acetyl-CoA + cis-tetradec-7-enoyl-CoA  (peroxisome)
   Genes: COBRAProtein450 [POT1]
   Evidence: PMID 12697341

71. acyl-CoA oxidase (cis-tetradec-7-enoyl-CoA) (r_2243), EC 1.3.3.6
   oxygen + cis-tetradec-7-enoyl-CoA => hydrogen peroxide + trans-2,cis-7-tetradecadienoyl-CoA  (peroxisome)
   Genes: COBRAProtein327 [POX1]
   Evidence: PMID 12697341

72. acetyl-CoA C-acyltransferase (cis-dodec-5-enoyl-CoA) (r_2290), EC 2.3.1.16
   CoA + 3-oxo-cis-tetradec-7-enoyl-CoA => acetyl-CoA + cis-dodec-5-enoyl-CoA  (peroxisome)
   Genes: COBRAProtein450 [POT1]
   Evidence: PMID 12697341

73. acyl-CoA oxidase (cis-dodec-5-enoyl-CoA) (r_2244), EC 1.3.3.6
   oxygen + cis-dodec-5-enoyl-CoA => hydrogen peroxide + trans-2,cis-5-dodecadienoyl-CoA  (peroxisome)
   Genes: COBRAProtein327 [POX1]
   Evidence: PMID 12697341

74. acetyl-CoA C-acyltransferase (cis-dec-3-enoyl-CoA) (r_2291), EC 2.3.1.16
   CoA + 3-oxo-cis-dodec-5-enoyl-CoA => acetyl-CoA + cis-dec-3-enoyl-CoA  (peroxisome)
   Genes: COBRAProtein450 [POT1]
   Evidence: PMID 12697341

75. acetyl-CoA C-acyltransferase (cis-hexadec-7-enoyl-CoA) (r_2292), EC 2.3.1.16
   CoA + 3-oxo-cis-octadec-9-enoyl-CoA => acetyl-CoA + cis-hexadec-7-enoyl-CoA  (peroxisome)
   Genes: COBRAProtein450 [POT1]
   Evidence: PMID 12697341

76. acyl-CoA oxidase (cis-hexadec-7-enoyl-CoA) (r_2246), EC 1.3.3.6
   oxygen + cis-hexadec-7-enoyl-CoA => hydrogen peroxide + trans-2,cis-7-hexadecadienoyl-CoA  (peroxisome)
   Genes: COBRAProtein327 [POX1]
   Evidence: PMID 12697341

77. acetyl-CoA C-acyltransferase (cis-tetradec-5-enoyl-CoA) (r_2293), EC 2.3.1.16
   CoA + 3-oxo-cis-hexadec-7-enoyl-CoA => acetyl-CoA + cis-tetradec-5-enoyl-CoA  (peroxisome)
   Genes: COBRAProtein450 [POT1]
   Evidence: PMID 12697341

78. acyl-CoA oxidase (cis-tetradec-5-enoyl-CoA) (r_2247), EC 1.3.3.6
   oxygen + cis-tetradec-5-enoyl-CoA => hydrogen peroxide + trans-2,cis-5-tetradecadienoyl-CoA  (peroxisome)
   Genes: COBRAProtein327 [POX1]
   Evidence: PMID 12697341

79. acetyl-CoA C-acyltransferase (cis-dodec-3-enoyl-CoA) (r_2294), EC 2.3.1.16
   CoA + 3-oxo-cis-tetradec-5-enoyl-CoA => acetyl-CoA + cis-dodec-3-enoyl-CoA  (peroxisome)
   Genes: COBRAProtein450 [POT1]
   Evidence: PMID 12697341

Genes: COBRAProtein450, COBRAProtein327, COBRAProtein494, COBRAProtein528, COBRAProtein482, COBRAProtein115, COBRAProtein638, COBRAProtein69, COBRAProtein469, COBRAProtein125, COBRAProtein310